Model Exported from COBRA Toolbox (jzavorskas/GCB_Diatom): Transport
Organism: an organism or community that the file does not name
183 reactions and 94 genes.

1. potassium transport via ABC system
   H2O [vegetative cytoplasm] + ATP [vegetative cytoplasm] + K+ [vegetative periplasm] → ADP [vegetative cytoplasm] + Phosphate [vegetative cytoplasm] + H+ [vegetative cytoplasm] + K+ [vegetative cytoplasm]
   Genes: A3776_RS09075 and A3776_RS09080 and A3776_RS09085

2. phosphate-transporting ATPase, EC 3.6.3.27, 3.A.1.7.-, 7.3.2.1
   H2O [vegetative cytoplasm] + ATP [vegetative cytoplasm] + Phosphate [vegetative periplasm] → ADP [vegetative cytoplasm] + 2 Phosphate [vegetative cytoplasm] + H+ [vegetative cytoplasm]
   Genes: (A3776_RS15160 or A3776_RS15495) and (A3776_RS15155 or A3776_RS15500 or A3776_RS15505) and (A3776_RS15165 or A3776_RS15490) and (A3776_RS02990 or A3776_RS15170 or A3776_RS15485)

3. D-Glucose-ABC transport, EC 7.5.2.-
   H2O [vegetative cytoplasm] + ATP [vegetative cytoplasm] + D-Glucose [vegetative periplasm] → ADP [vegetative cytoplasm] + Phosphate [vegetative cytoplasm] + D-Glucose [vegetative cytoplasm] + H+ [vegetative cytoplasm]
   Genes: unknown gene

4. sulfate-transporting ATPase, EC 3.6.3.25
   H2O [vegetative cytoplasm] + ATP [vegetative cytoplasm] + Sulfate [vegetative periplasm] → ADP [vegetative cytoplasm] + Phosphate [vegetative cytoplasm] + Sulfate [vegetative cytoplasm] + H+ [vegetative cytoplasm]
   Genes: A3776_RS12665 and (A3776_RS12670 or A3776_RS12675) and A3776_RS13680

5. ATP phosphohydrolase (polar-amino-acid-importing), EC 3.6.3.21, 7.4.2.1
   H2O [vegetative cytoplasm] + ATP [vegetative cytoplasm] + L-Glutamine [vegetative periplasm] → ADP [vegetative cytoplasm] + Phosphate [vegetative cytoplasm] + L-Glutamine [vegetative cytoplasm] + H+ [vegetative cytoplasm]
   Genes: (A3776_RS03550 and A3776_RS03545 and A3776_RS03540 and A3776_RS03535) or A3776_RS13925

6. gln_vc_hc_exch
   L-Glutamine [heterocyst cytoplasm] + dummy [pseudo compartment] ⇌ L-Glutamine [vegetative cytoplasm]

7. nonpolar-amino-acid-transporting ATPase, EC 3.6.3.22
   H2O [vegetative cytoplasm] + ATP [vegetative cytoplasm] + L-Leucine [vegetative periplasm] → ADP [vegetative cytoplasm] + Phosphate [vegetative cytoplasm] + H+ [vegetative cytoplasm] + L-Leucine [vegetative cytoplasm]
   Genes: (A3776_RS11215 and A3776_RS11225 and A3776_RS11230 and A3776_RS11235 and A3776_RS11240) or (A3776_RS02505 and A3776_RS03125 and A3776_RS07690 and A3776_RS07695 and A3776_RS12910) or (A3776_RS00735 and A3776_RS03550 and A3776_RS03545 and A3776_RS03540 and A3776_RS03535)

8. putrescine transport via ABC system, EC 3.6.3.31
   H2O [vegetative cytoplasm] + ATP [vegetative cytoplasm] + Putrescine [vegetative periplasm] → ADP [vegetative cytoplasm] + Phosphate [vegetative cytoplasm] + H+ [vegetative cytoplasm] + Putrescine [vegetative cytoplasm]
   Genes: (A3776_RS09890 or A3776_RS00715) and A3776_RS17540 and A3776_RS09885 and A3776_RS09900

9. nonpolar-amino-acid-transporting ATPase, EC 3.6.3.22
   H2O [vegetative cytoplasm] + ATP [vegetative cytoplasm] + L-Proline [vegetative periplasm] → ADP [vegetative cytoplasm] + Phosphate [vegetative cytoplasm] + H+ [vegetative cytoplasm] + L-Proline [vegetative cytoplasm]
   Genes: (A3776_RS02505 and A3776_RS03125 and A3776_RS07690 and A3776_RS07695 and A3776_RS12910) or (A3776_RS00735 and A3776_RS03550 and A3776_RS03545 and A3776_RS03540 and A3776_RS03535)

10. nonpolar-amino-acid-transporting ATPase, EC 3.6.3.22
   H2O [vegetative cytoplasm] + ATP [vegetative cytoplasm] + L-Valine [vegetative periplasm] → ADP [vegetative cytoplasm] + Phosphate [vegetative cytoplasm] + H+ [vegetative cytoplasm] + L-Valine [vegetative cytoplasm]
   Genes: (A3776_RS11215 and A3776_RS11225 and A3776_RS11230 and A3776_RS11235 and A3776_RS11240) or (A3776_RS02505 and A3776_RS03125 and A3776_RS07690 and A3776_RS07695 and A3776_RS12910) or (A3776_RS00735 and A3776_RS03550 and A3776_RS03545 and A3776_RS03540 and A3776_RS03535)

11. Maltose-ABC transport, EC 3.6.3.18, 3.6.3.19, 3.A.1.1.-
   H2O [vegetative cytoplasm] + ATP [vegetative cytoplasm] + Maltose [vegetative periplasm] → ADP [vegetative cytoplasm] + Phosphate [vegetative cytoplasm] + H+ [vegetative cytoplasm] + Maltose [vegetative cytoplasm]
   Genes: A3776_RS10725 and A3776_RS10735

12. spermidine transport via ABC system, EC 3.6.3.31
   H2O [vegetative cytoplasm] + ATP [vegetative cytoplasm] + Spermidine [vegetative periplasm] → ADP [vegetative cytoplasm] + Phosphate [vegetative cytoplasm] + H+ [vegetative cytoplasm] + Spermidine [vegetative cytoplasm]
   Genes: (A3776_RS09890 or A3776_RS00715) and A3776_RS17540 and A3776_RS09885 and A3776_RS09900

13. thiosulfate transport via ABC system, EC 3.6.3.25, 7.3.2.d
   H2O [vegetative cytoplasm] + ATP [vegetative cytoplasm] + H2S2O3 [vegetative periplasm] → ADP [vegetative cytoplasm] + Phosphate [vegetative cytoplasm] + H+ [vegetative cytoplasm] + H2S2O3 [vegetative cytoplasm]
   Genes: A3776_RS12665 and (A3776_RS12670 or A3776_RS12675) and A3776_RS13680

14. nonpolar-amino-acid-transporting ATPase, EC 3.6.3.22
   H2O [vegetative cytoplasm] + ATP [vegetative cytoplasm] + L-Isoleucine [vegetative periplasm] → ADP [vegetative cytoplasm] + Phosphate [vegetative cytoplasm] + H+ [vegetative cytoplasm] + L-Isoleucine [vegetative cytoplasm]
   Genes: (A3776_RS11215 and A3776_RS11225 and A3776_RS11230 and A3776_RS11235 and A3776_RS11240) or (A3776_RS02505 and A3776_RS03125 and A3776_RS07690 and A3776_RS07695 and A3776_RS12910) or (A3776_RS00735 and A3776_RS03550 and A3776_RS03545 and A3776_RS03540 and A3776_RS03535)

15. Fe(III)dicitrate-ABC transport, EC 3.6.3.34, 7.2.2.r
   H2O [vegetative cytoplasm] + ATP [vegetative cytoplasm] + Fe(III)dicitrate [vegetative periplasm] → ADP [vegetative cytoplasm] + Phosphate [vegetative cytoplasm] + H+ [vegetative cytoplasm] + Fe(III)dicitrate [vegetative cytoplasm]
   Genes: A3776_RS22130 or A3776_RS17000 or A3776_RS19875 or A3776_RS18880 or A3776_RS08145 or A3776_RS17015 or A3776_RS01345 or A3776_RS16975 or A3776_RS16970 or A3776_RS01350 or A3776_RS23560 or A3776_RS16980

16. Potassium uptake, EC 1.A.1.-.-
   K+ [vegetative periplasm] ⇌ K+ [vegetative cytoplasm]
   Genes: A3776_RS00205 or A3776_RS00210 or A3776_RS00230 or A3776_RS07020

17. Proton sodium antiport
   H+ [vegetative cytoplasm] + Na+ [vegetative periplasm] ⇌ H+ [vegetative periplasm] + Na+ [vegetative cytoplasm]
   Genes: unknown gene

18. nonpolar-amino-acid-transporting ATPase, EC 3.6.3.22
   H2O [vegetative cytoplasm] + ATP [vegetative cytoplasm] + L-Methionine [vegetative periplasm] → ADP [vegetative cytoplasm] + Phosphate [vegetative cytoplasm] + L-Methionine [vegetative cytoplasm] + H+ [vegetative cytoplasm]
   Genes: (A3776_RS02505 and A3776_RS03125 and A3776_RS07690 and A3776_RS07695 and A3776_RS12910) or A3776_RS07625 or (A3776_RS00735 and A3776_RS03550 and A3776_RS03545 and A3776_RS03540 and A3776_RS03535)

19. Biotin ABC transporter
   H2O [vegetative cytoplasm] + ATP [vegetative cytoplasm] + BIOT [vegetative periplasm] → ADP [vegetative cytoplasm] + Phosphate [vegetative cytoplasm] + H+ [vegetative cytoplasm] + BIOT [vegetative cytoplasm]
   Genes: A3776_RS15175

20. Inorganic phosphate transporter, EC 2.A.20.-.-
   H+ [vegetative periplasm] + Phosphate [vegetative periplasm] ⇌ Phosphate [vegetative cytoplasm] + H+ [vegetative cytoplasm]
   Genes: A3776_RS09530 or A3776_RS11030

21. calcium efflux  via ABC system, EC 3.6.3.-, 3.6.3.8, 7.2.2.h
   H2O [vegetative cytoplasm] + ATP [vegetative cytoplasm] + Ca2+ [vegetative periplasm] → ADP [vegetative cytoplasm] + Phosphate [vegetative cytoplasm] + Ca2+ [vegetative cytoplasm] + H+ [vegetative cytoplasm]
   Genes: A3776_RS11940 or A3776_RS19680 or A3776_RS20150

22. Cadmium-translocating P-type ATPase, EC 3.6.3.3, 3.6.3.46, 3.A.3.-.-
   H2O [vegetative cytoplasm] + ATP [vegetative cytoplasm] + Cd2+ [vegetative cytoplasm] → ADP [vegetative cytoplasm] + Phosphate [vegetative cytoplasm] + H+ [vegetative cytoplasm] + Cd2+ [vegetative periplasm]
   Genes: A3776_RS12890 or A3776_RS17740

23. cpd01012excpp
   Cd2+ [vegetative periplasm] ⇌ Cd2+ [extracellular space]

24. cpd01012excpp
   Cd2+ [heterocyst periplasm] ⇌ Cd2+ [extracellular space]

25. oligopeptide-transporting ATPase, EC 3.6.3.23, 3.A.1.5.-
   H2O [vegetative cytoplasm] + ATP [vegetative cytoplasm] + ala-L-asp-L [vegetative periplasm] → ADP [vegetative cytoplasm] + Phosphate [vegetative cytoplasm] + H+ [vegetative cytoplasm] + ala-L-asp-L [vegetative cytoplasm]
   Genes: A3776_RS00835 or A3776_RS17265

26. L-lactate reversible transport via proton symport
   H+ [vegetative periplasm] + L-Lactate [vegetative periplasm] ⇌ H+ [vegetative cytoplasm] + L-Lactate [vegetative cytoplasm]
   Genes: A3776_RS08485

27. ATP phosphohydrolase (disaccharide-importing), EC 3.6.3.18
   H2O [vegetative cytoplasm] + ATP [vegetative cytoplasm] + Amylotriose [vegetative periplasm] → ADP [vegetative cytoplasm] + Phosphate [vegetative cytoplasm] + H+ [vegetative cytoplasm] + Amylotriose [vegetative cytoplasm]
   Genes: A3776_RS10725 and A3776_RS10735

28. magnesium transport in/out via permease (no H+), EC 1.A.35.-.-
   Mg [vegetative cytoplasm] ⇌ Mg [vegetative periplasm]
   Genes: A3776_RS03200

29. cpd00254excpp
   Mg [vegetative periplasm] ⇌ Mg [extracellular space]

30. cpd00254excpp
   Mg [heterocyst periplasm] ⇌ Mg [extracellular space]

31. ATP phosphohydrolase (molybdate-importing), EC 3.6.3.29, 3.A.1.8.-
   H2O [vegetative cytoplasm] + ATP [vegetative cytoplasm] + Molybdate [vegetative periplasm] → ADP [vegetative cytoplasm] + Phosphate [vegetative cytoplasm] + H+ [vegetative cytoplasm] + Molybdate [vegetative cytoplasm]
   Genes: A3776_RS04815 and A3776_RS04835

32. maltohexaose transport via ABC system
   H2O [vegetative cytoplasm] + ATP [vegetative cytoplasm] + Maltohexaose [vegetative periplasm] → ADP [vegetative cytoplasm] + Phosphate [vegetative cytoplasm] + H+ [vegetative cytoplasm] + Maltohexaose [vegetative cytoplasm]
   Genes: A3776_RS10725 and A3776_RS10735

33. chlorideion transport out via diffusion
   Cl- [vegetative periplasm] ⇌ Cl- [vegetative cytoplasm]
   Genes: A3776_RS01460

34. cobalt transport in/out via permease (no H+)
   Co2+ [vegetative cytoplasm] ⇌ Co2+ [vegetative periplasm]
   Genes: A3776_RS03200

35. cpd00149excpp
   Co2+ [vegetative periplasm] ⇌ Co2+ [extracellular space]

36. cpd00149excpp
   Co2+ [heterocyst periplasm] ⇌ Co2+ [extracellular space]

37. PHOtex2
   Photosystem 2 photon [extracellular space] ⇌ Photosystem 2 photon [vegetative periplasm]

38. PHOtpp2
   Photosystem 2 photon [vegetative periplasm] ⇌ Photosystem 2 photon [vegetative cytoplasm]

39. PHOtex1
   Photosystem 1 photon [extracellular space] ⇌ Photosystem 1 photon [vegetative periplasm]

40. PHOtpp1
   Photosystem 1 photon [vegetative periplasm] ⇌ Photosystem 1 photon [vegetative cytoplasm]

41. H+tex
   H+ [extracellular space] ⇌ H+ [vegetative periplasm]

42. H2O transport via diffusion (extracellular to periplasm)
   H2O [extracellular space] ⇌ H2O [vegetative periplasm]

43. H2O transport via diffusion (periplasm)
   H2O [vegetative periplasm] ⇌ H2O [vegetative cytoplasm]

44. H2Oltr
   H2O [vegetative cytoplasm] ⇌ H2O [vegetative lumen]

45. oxygen transport via diffusion (extracellular to periplasm)
   O2 [extracellular space] ⇌ O2 [vegetative periplasm]

46. O2tpp
   O2 [vegetative periplasm] ⇌ O2 [vegetative cytoplasm]

47. O2ltr
   O2 [vegetative cytoplasm] ⇌ O2 [vegetative lumen]

48. NO3abcpp
   H2O [vegetative cytoplasm] + ATP [vegetative cytoplasm] + Nitrate [vegetative periplasm] → ADP [vegetative cytoplasm] + Phosphate [vegetative cytoplasm] + H+ [vegetative cytoplasm] + Nitrate [vegetative cytoplasm]
   Genes: (A3776_RS11450 or A3776_RS17780) and (A3776_RS11440 or A3776_RS11435 or A3776_RS20615 or A3776_RS17775) and (A3776_RS11445 or A3776_RS17770)

49. Znabc
   H2O [vegetative cytoplasm] + ATP [vegetative cytoplasm] + Zn2+ [vegetative periplasm] → ADP [vegetative cytoplasm] + Phosphate [vegetative cytoplasm] + H+ [vegetative cytoplasm] + Zn2+ [vegetative cytoplasm]
   Genes: A3776_RS00600 and A3776_RS00585 and A3776_RS00595

50. Fe+2abc
   H2O [vegetative cytoplasm] + ATP [vegetative cytoplasm] + Fe2+ [vegetative periplasm] → ADP [vegetative cytoplasm] + Phosphate [vegetative cytoplasm] + H+ [vegetative cytoplasm] + Fe2+ [vegetative cytoplasm]
   Genes: A3776_RS06555 or A3776_RS06550 or A3776_RS12900

51. Mn+2abc
   H2O [vegetative cytoplasm] + ATP [vegetative cytoplasm] + MANGANESE (II) ION [vegetative periplasm] → ADP [vegetative cytoplasm] + Phosphate [vegetative cytoplasm] + H+ [vegetative cytoplasm] + MANGANESE (II) ION [vegetative cytoplasm]
   Genes: A3776_RS00585 or A3776_RS11115 or A3776_RS04345

52. 2pgctr
   2-Phosphoglycolate [vegetative carboxysome] → 2-Phosphoglycolate [vegetative cytoplasm]

53. 3pgctr
   3-Phosphoglycerate [vegetative carboxysome] → 3-Phosphoglycerate [vegetative cytoplasm]

54. H2Octr
   H2O [vegetative cytoplasm] ⇌ H2O [vegetative carboxysome]

55. H_ctr
   H+ [vegetative cytoplasm] ⇌ H+ [vegetative carboxysome]

56. O2ctr
   O2 [vegetative cytoplasm] ⇌ O2 [vegetative carboxysome]

57. Rubpctr
   D-Ribulose 1,5-bisphosphate [vegetative cytoplasm] → D-Ribulose 1,5-bisphosphate [vegetative carboxysome]

58. cpd00011excpp
   CO2 [vegetative periplasm] ⇌ CO2 [extracellular space]

59. cpd00011exccc
   CO2 [vegetative cytoplasm] ⇌ CO2 [vegetative periplasm]

60. cpd00009excpp
   Phosphate [vegetative periplasm] ⇌ Phosphate [extracellular space]

61. cpd00048excpp
   Sulfate [vegetative periplasm] ⇌ Sulfate [extracellular space]

62. cpd00048excpp
   Sulfate [heterocyst periplasm] ⇌ Sulfate [extracellular space]

63. cpd00209excpp
   Nitrate [vegetative periplasm] ⇌ Nitrate [extracellular space]

64. cpd00209excpp
   Nitrate [heterocyst periplasm] ⇌ Nitrate [extracellular space]

65. cpd10515excpp
   Fe2+ [vegetative periplasm] ⇌ Fe2+ [extracellular space]

66. cpd10515excpp
   Fe2+ [heterocyst periplasm] ⇌ Fe2+ [extracellular space]

67. cpd00034excpp
   Zn2+ [vegetative periplasm] ⇌ Zn2+ [extracellular space]

68. cpd00034excpp
   Zn2+ [heterocyst periplasm] ⇌ Zn2+ [extracellular space]

69. cpd20863excpp
   MANGANESE (II) ION [vegetative periplasm] ⇌ MANGANESE (II) ION [extracellular space]

70. cpd20863excpp
   MANGANESE (II) ION [heterocyst periplasm] ⇌ MANGANESE (II) ION [extracellular space]

71. cpd00063excpp
   Ca2+ [vegetative periplasm] ⇌ Ca2+ [extracellular space]

72. cpd00063excpp
   Ca2+ [heterocyst periplasm] ⇌ Ca2+ [extracellular space]

73. cpd00205excpp
   K+ [vegetative periplasm] ⇌ K+ [extracellular space]

74. cpd00971excpp
   Na+ [vegetative periplasm] ⇌ Na+ [extracellular space]

75. cpd11574excpp
   Molybdate [vegetative periplasm] ⇌ Molybdate [extracellular space]

76. cpd11574excpp
   Molybdate [heterocyst periplasm] ⇌ Molybdate [extracellular space]

77. cpd00027excpp
   D-Glucose [vegetative periplasm] ⇌ D-Glucose [extracellular space]

78. cpd00027excpp
   D-Glucose [heterocyst periplasm] ⇌ D-Glucose [extracellular space]

79. cpd00053excpp
   L-Glutamine [vegetative periplasm] ⇌ L-Glutamine [extracellular space]

80. cpd00053excpp
   L-Glutamine [heterocyst periplasm] ⇌ L-Glutamine [extracellular space]

81. cpd00107excpp
   L-Leucine [vegetative periplasm] ⇌ L-Leucine [extracellular space]

82. cpd00107excpp
   L-Leucine [heterocyst periplasm] ⇌ L-Leucine [extracellular space]

83. cpd00118excpp
   Putrescine [vegetative periplasm] ⇌ Putrescine [extracellular space]

84. cpd00118excpp
   Putrescine [heterocyst periplasm] ⇌ Putrescine [extracellular space]

85. cpd00129excpp
   L-Proline [vegetative periplasm] ⇌ L-Proline [extracellular space]

86. cpd00129excpp
   L-Proline [heterocyst periplasm] ⇌ L-Proline [extracellular space]

87. cpd00156excpp
   L-Valine [vegetative periplasm] ⇌ L-Valine [extracellular space]

88. cpd00156excpp
   L-Valine [heterocyst periplasm] ⇌ L-Valine [extracellular space]

89. cpd00179excpp
   Maltose [vegetative periplasm] ⇌ Maltose [extracellular space]

90. cpd00179excpp
   Maltose [heterocyst periplasm] ⇌ Maltose [extracellular space]

91. cpd00264excpp
   Spermidine [vegetative periplasm] ⇌ Spermidine [extracellular space]

92. cpd00264excpp
   Spermidine [heterocyst periplasm] ⇌ Spermidine [extracellular space]

93. cpd00268excpp
   H2S2O3 [vegetative periplasm] ⇌ H2S2O3 [extracellular space]

94. cpd00268excpp
   H2S2O3 [heterocyst periplasm] ⇌ H2S2O3 [extracellular space]

95. cpd00322excpp
   L-Isoleucine [vegetative periplasm] ⇌ L-Isoleucine [extracellular space]

96. cpd00322excpp
   L-Isoleucine [heterocyst periplasm] ⇌ L-Isoleucine [extracellular space]

97. cpd03725excpp
   Fe(III)dicitrate [vegetative periplasm] ⇌ Fe(III)dicitrate [extracellular space]

98. cpd03725excpp
   Fe(III)dicitrate [heterocyst periplasm] ⇌ Fe(III)dicitrate [extracellular space]

99. cpd00060excpp
   L-Methionine [vegetative periplasm] ⇌ L-Methionine [extracellular space]

100. cpd00060excpp
   L-Methionine [heterocyst periplasm] ⇌ L-Methionine [extracellular space]

101. cpd00104excpp
   BIOT [vegetative periplasm] ⇌ BIOT [extracellular space]

102. cpd00104excpp
   BIOT [heterocyst periplasm] ⇌ BIOT [extracellular space]

103. cpd11593excpp
   ala-L-asp-L [vegetative periplasm] ⇌ ala-L-asp-L [extracellular space]

104. cpd11593excpp
   ala-L-asp-L [heterocyst periplasm] ⇌ ala-L-asp-L [extracellular space]

105. cpd00159excpp
   L-Lactate [vegetative periplasm] ⇌ L-Lactate [extracellular space]

106. cpd00159excpp
   L-Lactate [heterocyst periplasm] ⇌ L-Lactate [extracellular space]

107. cpd01262excpp
   Amylotriose [vegetative periplasm] ⇌ Amylotriose [extracellular space]

108. cpd01262excpp
   Amylotriose [heterocyst periplasm] ⇌ Amylotriose [extracellular space]

109. cpd01329excpp
   Maltohexaose [vegetative periplasm] ⇌ Maltohexaose [extracellular space]

110. cpd01329excpp
   Maltohexaose [heterocyst periplasm] ⇌ Maltohexaose [extracellular space]

111. H2CO3 NAt syn
   Na+ [vegetative periplasm] + H2CO3 [vegetative periplasm] → H2CO3 [vegetative cytoplasm] + Na+ [vegetative cytoplasm]
   Genes: A3776_RS20295

112. HCO3ctr
   H2CO3 [vegetative cytoplasm] → H2CO3 [vegetative carboxysome]

113. H2CO3_abc
   H2O [vegetative cytoplasm] + ATP [vegetative cytoplasm] + H2CO3 [vegetative periplasm] → ADP [vegetative cytoplasm] + Phosphate [vegetative cytoplasm] + H+ [vegetative cytoplasm] + H2CO3 [vegetative cytoplasm]
   Genes: A3776_RS02120 or A3776_RS02125 or A3776_RS02135

114. cpd00242excpp
   H2CO3 [vegetative periplasm] ⇌ H2CO3 [extracellular space]

115. cpd00242excpp
   H2CO3 [heterocyst periplasm] ⇌ H2CO3 [extracellular space]

116. cpd00013exccc
   NH3 [vegetative cytoplasm] ⇌ NH3 [vegetative periplasm]

117. cpd00013excpp
   NH3 [vegetative periplasm] → NH3 [extracellular space]

118. potassium transport via ABC system
   H2O [heterocyst cytoplasm] + ATP [heterocyst cytoplasm] + K+ [heterocyst periplasm] → ADP [heterocyst cytoplasm] + Phosphate [heterocyst cytoplasm] + H+ [heterocyst cytoplasm] + K+ [heterocyst cytoplasm]
   Genes: A3776_RS09075 and A3776_RS09080 and A3776_RS09085

119. phosphate-transporting ATPase, EC 3.6.3.27, 3.A.1.7.-, 7.3.2.1
   H2O [heterocyst cytoplasm] + ATP [heterocyst cytoplasm] + Phosphate [heterocyst periplasm] → ADP [heterocyst cytoplasm] + 2 Phosphate [heterocyst cytoplasm] + H+ [heterocyst cytoplasm]
   Genes: (A3776_RS15160 or A3776_RS15495) and (A3776_RS15155 or A3776_RS15500 or A3776_RS15505) and (A3776_RS15165 or A3776_RS15490) and (A3776_RS02990 or A3776_RS15170 or A3776_RS15485)

120. D-Glucose-ABC transport, EC 7.5.2.-
   H2O [heterocyst cytoplasm] + ATP [heterocyst cytoplasm] + D-Glucose [heterocyst periplasm] → ADP [heterocyst cytoplasm] + Phosphate [heterocyst cytoplasm] + H+ [heterocyst cytoplasm] + D-Glucose [heterocyst cytoplasm]
   Genes: unknown gene

121. sulfate-transporting ATPase, EC 3.6.3.25
   H2O [heterocyst cytoplasm] + ATP [heterocyst cytoplasm] + Sulfate [heterocyst periplasm] → ADP [heterocyst cytoplasm] + Phosphate [heterocyst cytoplasm] + H+ [heterocyst cytoplasm] + Sulfate [heterocyst cytoplasm]
   Genes: A3776_RS12665 and (A3776_RS12670 or A3776_RS12675) and A3776_RS13680

122. ATP phosphohydrolase (polar-amino-acid-importing), EC 3.6.3.21, 7.4.2.1
   H2O [heterocyst cytoplasm] + ATP [heterocyst cytoplasm] + L-Glutamine [heterocyst periplasm] → ADP [heterocyst cytoplasm] + Phosphate [heterocyst cytoplasm] + H+ [heterocyst cytoplasm] + L-Glutamine [heterocyst cytoplasm]
   Genes: (A3776_RS03550 and A3776_RS03545 and A3776_RS03540 and A3776_RS03535) or A3776_RS13925

123. nonpolar-amino-acid-transporting ATPase, EC 3.6.3.22
   H2O [heterocyst cytoplasm] + ATP [heterocyst cytoplasm] + L-Leucine [heterocyst periplasm] → ADP [heterocyst cytoplasm] + Phosphate [heterocyst cytoplasm] + H+ [heterocyst cytoplasm] + L-Leucine [heterocyst cytoplasm]
   Genes: (A3776_RS11215 and A3776_RS11225 and A3776_RS11230 and A3776_RS11235 and A3776_RS11240) or (A3776_RS02505 and A3776_RS03125 and A3776_RS07690 and A3776_RS07695 and A3776_RS12910) or (A3776_RS00735 and A3776_RS03550 and A3776_RS03545 and A3776_RS03540 and A3776_RS03535)

124. putrescine transport via ABC system, EC 3.6.3.31
   H2O [heterocyst cytoplasm] + ATP [heterocyst cytoplasm] + Putrescine [heterocyst periplasm] → ADP [heterocyst cytoplasm] + Phosphate [heterocyst cytoplasm] + H+ [heterocyst cytoplasm] + Putrescine [heterocyst cytoplasm]
   Genes: (A3776_RS09890 or A3776_RS00715) and A3776_RS17540 and A3776_RS09885 and A3776_RS09900

125. nonpolar-amino-acid-transporting ATPase, EC 3.6.3.22
   H2O [heterocyst cytoplasm] + ATP [heterocyst cytoplasm] + L-Proline [heterocyst periplasm] → ADP [heterocyst cytoplasm] + Phosphate [heterocyst cytoplasm] + H+ [heterocyst cytoplasm] + L-Proline [heterocyst cytoplasm]
   Genes: (A3776_RS02505 and A3776_RS03125 and A3776_RS07690 and A3776_RS07695 and A3776_RS12910) or (A3776_RS00735 and A3776_RS03550 and A3776_RS03545 and A3776_RS03540 and A3776_RS03535)

126. nonpolar-amino-acid-transporting ATPase, EC 3.6.3.22
   H2O [heterocyst cytoplasm] + ATP [heterocyst cytoplasm] + L-Valine [heterocyst periplasm] → ADP [heterocyst cytoplasm] + Phosphate [heterocyst cytoplasm] + H+ [heterocyst cytoplasm] + L-Valine [heterocyst cytoplasm]
   Genes: (A3776_RS11215 and A3776_RS11225 and A3776_RS11230 and A3776_RS11235 and A3776_RS11240) or (A3776_RS02505 and A3776_RS03125 and A3776_RS07690 and A3776_RS07695 and A3776_RS12910) or (A3776_RS00735 and A3776_RS03550 and A3776_RS03545 and A3776_RS03540 and A3776_RS03535)

127. Maltose-ABC transport, EC 3.6.3.18, 3.6.3.19, 3.A.1.1.-
   H2O [heterocyst cytoplasm] + ATP [heterocyst cytoplasm] + Maltose [heterocyst periplasm] → ADP [heterocyst cytoplasm] + Phosphate [heterocyst cytoplasm] + H+ [heterocyst cytoplasm] + Maltose [heterocyst cytoplasm]
   Genes: A3776_RS10725 and A3776_RS10735

128. spermidine transport via ABC system, EC 3.6.3.31
   H2O [heterocyst cytoplasm] + ATP [heterocyst cytoplasm] + Spermidine [heterocyst periplasm] → ADP [heterocyst cytoplasm] + Phosphate [heterocyst cytoplasm] + H+ [heterocyst cytoplasm] + Spermidine [heterocyst cytoplasm]
   Genes: (A3776_RS09890 or A3776_RS00715) and A3776_RS17540 and A3776_RS09885 and A3776_RS09900

129. thiosulfate transport via ABC system, EC 3.6.3.25, 7.3.2.d
   H2O [heterocyst cytoplasm] + ATP [heterocyst cytoplasm] + H2S2O3 [heterocyst periplasm] → ADP [heterocyst cytoplasm] + Phosphate [heterocyst cytoplasm] + H+ [heterocyst cytoplasm] + H2S2O3 [heterocyst cytoplasm]
   Genes: A3776_RS12665 and (A3776_RS12670 or A3776_RS12675) and A3776_RS13680

130. nonpolar-amino-acid-transporting ATPase, EC 3.6.3.22
   H2O [heterocyst cytoplasm] + ATP [heterocyst cytoplasm] + L-Isoleucine [heterocyst periplasm] → ADP [heterocyst cytoplasm] + Phosphate [heterocyst cytoplasm] + H+ [heterocyst cytoplasm] + L-Isoleucine [heterocyst cytoplasm]
   Genes: (A3776_RS11215 and A3776_RS11225 and A3776_RS11230 and A3776_RS11235 and A3776_RS11240) or (A3776_RS02505 and A3776_RS03125 and A3776_RS07690 and A3776_RS07695 and A3776_RS12910) or (A3776_RS00735 and A3776_RS03550 and A3776_RS03545 and A3776_RS03540 and A3776_RS03535)

131. Fe(III)dicitrate-ABC transport, EC 3.6.3.34, 7.2.2.r
   H2O [heterocyst cytoplasm] + ATP [heterocyst cytoplasm] + Fe(III)dicitrate [heterocyst periplasm] → ADP [heterocyst cytoplasm] + Phosphate [heterocyst cytoplasm] + H+ [heterocyst cytoplasm] + Fe(III)dicitrate [heterocyst cytoplasm]
   Genes: A3776_RS22130 or A3776_RS17000 or A3776_RS19875 or A3776_RS18880 or A3776_RS08145 or A3776_RS17015 or A3776_RS01345 or A3776_RS16975 or A3776_RS16970 or A3776_RS01350 or A3776_RS23560 or A3776_RS16980

132. Potassium uptake, EC 1.A.1.-.-
   K+ [heterocyst periplasm] ⇌ K+ [heterocyst cytoplasm]
   Genes: A3776_RS00205 or A3776_RS00210 or A3776_RS00230 or A3776_RS07020

133. Proton sodium antiport
   H+ [heterocyst cytoplasm] + Na+ [heterocyst periplasm] ⇌ H+ [heterocyst periplasm] + Na+ [heterocyst cytoplasm]
   Genes: unknown gene

134. nonpolar-amino-acid-transporting ATPase, EC 3.6.3.22
   H2O [heterocyst cytoplasm] + ATP [heterocyst cytoplasm] + L-Methionine [heterocyst periplasm] → ADP [heterocyst cytoplasm] + Phosphate [heterocyst cytoplasm] + H+ [heterocyst cytoplasm] + L-Methionine [heterocyst cytoplasm]
   Genes: (A3776_RS02505 and A3776_RS03125 and A3776_RS07690 and A3776_RS07695 and A3776_RS12910) or A3776_RS07625 or (A3776_RS00735 and A3776_RS03550 and A3776_RS03545 and A3776_RS03540 and A3776_RS03535)

135. Biotin ABC transporter
   H2O [heterocyst cytoplasm] + ATP [heterocyst cytoplasm] + BIOT [heterocyst periplasm] → ADP [heterocyst cytoplasm] + Phosphate [heterocyst cytoplasm] + H+ [heterocyst cytoplasm] + BIOT [heterocyst cytoplasm]
   Genes: A3776_RS15175

136. Inorganic phosphate transporter, EC 2.A.20.-.-
   H+ [heterocyst periplasm] + Phosphate [heterocyst periplasm] ⇌ Phosphate [heterocyst cytoplasm] + H+ [heterocyst cytoplasm]
   Genes: A3776_RS09530 or A3776_RS11030

137. calcium efflux  via ABC system, EC 3.6.3.-, 3.6.3.8, 7.2.2.h
   H2O [heterocyst cytoplasm] + ATP [heterocyst cytoplasm] + Ca2+ [heterocyst periplasm] → ADP [heterocyst cytoplasm] + Phosphate [heterocyst cytoplasm] + H+ [heterocyst cytoplasm] + Ca2+ [heterocyst cytoplasm]
   Genes: A3776_RS11940 or A3776_RS19680 or A3776_RS20150

138. Cadmium-translocating P-type ATPase, EC 3.6.3.3, 3.6.3.46, 3.A.3.-.-
   H2O [heterocyst cytoplasm] + ATP [heterocyst cytoplasm] + Cd2+ [heterocyst cytoplasm] → ADP [heterocyst cytoplasm] + Phosphate [heterocyst cytoplasm] + H+ [heterocyst cytoplasm] + Cd2+ [heterocyst periplasm]
   Genes: A3776_RS12890 or A3776_RS17740

139. oligopeptide-transporting ATPase, EC 3.6.3.23, 3.A.1.5.-
   H2O [heterocyst cytoplasm] + ATP [heterocyst cytoplasm] + ala-L-asp-L [heterocyst periplasm] → ADP [heterocyst cytoplasm] + Phosphate [heterocyst cytoplasm] + H+ [heterocyst cytoplasm] + ala-L-asp-L [heterocyst cytoplasm]
   Genes: A3776_RS00835 or A3776_RS17265

140. L-lactate reversible transport via proton symport
   H+ [heterocyst periplasm] + L-Lactate [heterocyst periplasm] ⇌ H+ [heterocyst cytoplasm] + L-Lactate [heterocyst cytoplasm]
   Genes: A3776_RS08485

141. ATP phosphohydrolase (disaccharide-importing), EC 3.6.3.18
   H2O [heterocyst cytoplasm] + ATP [heterocyst cytoplasm] + Amylotriose [heterocyst periplasm] → ADP [heterocyst cytoplasm] + Phosphate [heterocyst cytoplasm] + H+ [heterocyst cytoplasm] + Amylotriose [heterocyst cytoplasm]
   Genes: A3776_RS10725 and A3776_RS10735

142. magnesium transport in/out via permease (no H+), EC 1.A.35.-.-
   Mg [heterocyst cytoplasm] ⇌ Mg [heterocyst periplasm]
   Genes: A3776_RS03200

143. ATP phosphohydrolase (molybdate-importing), EC 3.6.3.29, 3.A.1.8.-
   H2O [heterocyst cytoplasm] + ATP [heterocyst cytoplasm] + Molybdate [heterocyst periplasm] → ADP [heterocyst cytoplasm] + Phosphate [heterocyst cytoplasm] + H+ [heterocyst cytoplasm] + Molybdate [heterocyst cytoplasm]
   Genes: A3776_RS04815 and A3776_RS04835

144. maltohexaose transport via ABC system
   H2O [heterocyst cytoplasm] + ATP [heterocyst cytoplasm] + Maltohexaose [heterocyst periplasm] → ADP [heterocyst cytoplasm] + Phosphate [heterocyst cytoplasm] + H+ [heterocyst cytoplasm] + Maltohexaose [heterocyst cytoplasm]
   Genes: A3776_RS10725 and A3776_RS10735

145. chlorideion transport out via diffusion
   Cl- [heterocyst periplasm] ⇌ Cl- [heterocyst cytoplasm]
   Genes: A3776_RS01460

146. cobalt transport in/out via permease (no H+)
   Co2+ [heterocyst cytoplasm] ⇌ Co2+ [heterocyst periplasm]
   Genes: A3776_RS03200

147. PHOtex1
   Photosystem 1 photon [extracellular space] ⇌ Photosystem 1 photon [heterocyst periplasm]

148. PHOtpp1
   Photosystem 1 photon [heterocyst periplasm] ⇌ Photosystem 1 photon [heterocyst cytoplasm]

149. H+tex
   H+ [extracellular space] ⇌ H+ [heterocyst periplasm]

150. H2O transport via diffusion (extracellular to periplasm)
   H2O [extracellular space] ⇌ H2O [heterocyst periplasm]

151. H2O transport via diffusion (periplasm)
   H2O [heterocyst periplasm] ⇌ H2O [heterocyst cytoplasm]

152. H2Oltr
   H2O [heterocyst cytoplasm] ⇌ H2O [heterocyst lumen]

153. oxygen transport via diffusion (extracellular to periplasm)
   O2 [extracellular space] ⇌ O2 [heterocyst periplasm]

154. O2tpp
   O2 [heterocyst periplasm] ⇌ O2 [heterocyst cytoplasm]

155. O2ltr
   O2 [heterocyst cytoplasm] ⇌ O2 [heterocyst lumen]

156. NO3abcpp
   H2O [heterocyst cytoplasm] + ATP [heterocyst cytoplasm] + Nitrate [heterocyst periplasm] → ADP [heterocyst cytoplasm] + Phosphate [heterocyst cytoplasm] + H+ [heterocyst cytoplasm] + Nitrate [heterocyst cytoplasm]
   Genes: (A3776_RS11450 or A3776_RS17780) and (A3776_RS11440 or A3776_RS11435 or A3776_RS20615 or A3776_RS17775) and (A3776_RS11445 or A3776_RS17770)

157. Znabc
   H2O [heterocyst cytoplasm] + ATP [heterocyst cytoplasm] + Zn2+ [heterocyst periplasm] → ADP [heterocyst cytoplasm] + Phosphate [heterocyst cytoplasm] + H+ [heterocyst cytoplasm] + Zn2+ [heterocyst cytoplasm]
   Genes: A3776_RS00600 and A3776_RS00585 and A3776_RS00595

158. Fe+2abc
   H2O [heterocyst cytoplasm] + ATP [heterocyst cytoplasm] + Fe2+ [heterocyst periplasm] → ADP [heterocyst cytoplasm] + Phosphate [heterocyst cytoplasm] + H+ [heterocyst cytoplasm] + Fe2+ [heterocyst cytoplasm]
   Genes: A3776_RS06555 or A3776_RS06550 or A3776_RS12900

159. Mn+2abc
   H2O [heterocyst cytoplasm] + ATP [heterocyst cytoplasm] + MANGANESE (II) ION [heterocyst periplasm] → ADP [heterocyst cytoplasm] + Phosphate [heterocyst cytoplasm] + H+ [heterocyst cytoplasm] + MANGANESE (II) ION [heterocyst cytoplasm]
   Genes: A3776_RS00585 or A3776_RS11115 or A3776_RS04345

160. cpd00011excpp
   CO2 [heterocyst periplasm] ⇌ CO2 [extracellular space]

161. cpd00011exccc
   CO2 [heterocyst cytoplasm] ⇌ CO2 [heterocyst periplasm]

162. cpd00528exccc
   N2 [heterocyst cytoplasm] ⇌ N2 [heterocyst periplasm]

163. cpd00528excpp
   N2 [heterocyst periplasm] ⇌ N2 [extracellular space]

164. cpd00009excpp
   Phosphate [heterocyst periplasm] ⇌ Phosphate [extracellular space]

165. cpd00205excpp
   K+ [heterocyst periplasm] ⇌ K+ [extracellular space]

166. cpd00971excpp
   Na+ [heterocyst periplasm] ⇌ Na+ [extracellular space]

167. H2CO3 NAt syn
   Na+ [heterocyst periplasm] + H2CO3 [heterocyst periplasm] → H2CO3 [heterocyst cytoplasm] + Na+ [heterocyst cytoplasm]
   Genes: A3776_RS20295

168. H2CO3_abc
   H2O [heterocyst cytoplasm] + ATP [heterocyst cytoplasm] + H2CO3 [heterocyst periplasm] → ADP [heterocyst cytoplasm] + Phosphate [heterocyst cytoplasm] + H+ [heterocyst cytoplasm] + H2CO3 [heterocyst cytoplasm]
   Genes: A3776_RS02120 or A3776_RS02125 or A3776_RS02135

169. cpd00013exccc
   NH3 [heterocyst cytoplasm] ⇌ NH3 [heterocyst periplasm]

170. cpd00013excpp
   NH3 [heterocyst periplasm] ⇌ NH3 [extracellular space]

171. suc_vc_hc_exch
   Sucrose [vegetative cytoplasm] → Sucrose [heterocyst cytoplasm]

172. glu_vc_hc_exch
   L-Glutamate [heterocyst cytoplasm] + dummy [pseudo compartment] ⇌ L-Glutamate [vegetative cytoplasm]

173. akg_vc_hc_exch
   2-Oxoglutarate [heterocyst cytoplasm] → 2-Oxoglutarate [vegetative cytoplasm]

174. cpd11640exccc_hc
   H2 [heterocyst cytoplasm] ⇌ H2 [heterocyst periplasm]

175. cpd11640excpp_hc
   H2 [heterocyst periplasm] ⇌ H2 [extracellular space]

176. cpd11640excpp_vc
   H2 [vegetative periplasm] ⇌ H2 [extracellular space]

177. cpd11640exccc_vc
   H2 [vegetative cytoplasm] ⇌ H2 [vegetative periplasm]

178. Copper-transporting ATPase, EC 3.6.3.-, 3.6.3.4, 3.A.3.-.-
   H2O [vegetative cytoplasm] + ATP [vegetative cytoplasm] + Cu2+ [vegetative cytoplasm] → ADP [vegetative cytoplasm] + Phosphate [vegetative cytoplasm] + H+ [vegetative cytoplasm] + Cu2+ [vegetative periplasm]
   Genes: A3776_RS06845 or A3776_RS12890 or A3776_RS17740 or A3776_RS17745

179. Copper transport via ABC system
   H2O [vegetative cytoplasm] + ATP [vegetative cytoplasm] + Cu2+ [vegetative periplasm] → ADP [vegetative cytoplasm] + Phosphate [vegetative cytoplasm] + Cu2+ [vegetative cytoplasm] + H+ [vegetative cytoplasm]
   Genes: A3776_RS17740

180. cpd00058excpp
   Cu2+ [vegetative periplasm] ⇌ Cu2+ [extracellular space]

181. cpd00058excpp
   Cu2+ [heterocyst periplasm] ⇌ Cu2+ [extracellular space]

182. Copper-transporting ATPase, EC 3.6.3.-, 3.6.3.4, 3.A.3.-.-
   H2O [heterocyst cytoplasm] + ATP [heterocyst cytoplasm] + Cu2+ [heterocyst cytoplasm] → ADP [heterocyst cytoplasm] + Phosphate [heterocyst cytoplasm] + H+ [heterocyst cytoplasm] + Cu2+ [heterocyst periplasm]
   Genes: A3776_RS06845 or A3776_RS12890 or A3776_RS17740 or A3776_RS17745

183. Copper transport via ABC system
   H2O [heterocyst cytoplasm] + ATP [heterocyst cytoplasm] + Cu2+ [heterocyst periplasm] → ADP [heterocyst cytoplasm] + Phosphate [heterocyst cytoplasm] + H+ [heterocyst cytoplasm] + Cu2+ [heterocyst cytoplasm]
   Genes: A3776_RS17740

Genes: A3776_RS09075, A3776_RS09080, A3776_RS09085, A3776_RS15160, A3776_RS15495, A3776_RS15155, A3776_RS15500, A3776_RS15505, A3776_RS15165, A3776_RS15490, A3776_RS02990, A3776_RS15170, A3776_RS15485, A3776_RS12665, A3776_RS12670, A3776_RS12675, A3776_RS13680, A3776_RS03550, A3776_RS03545, A3776_RS03540, A3776_RS03535, A3776_RS13925, A3776_RS11215, A3776_RS11225, A3776_RS11230, A3776_RS11235, A3776_RS11240, A3776_RS02505, A3776_RS03125, A3776_RS07690, A3776_RS07695, A3776_RS12910, A3776_RS00735, A3776_RS09890, A3776_RS00715, A3776_RS17540, A3776_RS09885, A3776_RS09900, A3776_RS10725, A3776_RS10735, A3776_RS22130, A3776_RS17000, A3776_RS19875, A3776_RS18880, A3776_RS08145, A3776_RS17015, A3776_RS01345, A3776_RS16975, A3776_RS16970, A3776_RS01350, A3776_RS23560, A3776_RS16980, A3776_RS00205, A3776_RS00210, A3776_RS00230, A3776_RS07020, A3776_RS07625, A3776_RS15175, A3776_RS09530, A3776_RS11030, A3776_RS11940, A3776_RS19680, A3776_RS20150, A3776_RS12890, A3776_RS17740, A3776_RS06845, A3776_RS17745, A3776_RS00835, A3776_RS17265, A3776_RS08485, A3776_RS03200, A3776_RS04815, A3776_RS04835, A3776_RS01460, A3776_RS11450, A3776_RS17780, A3776_RS11440, A3776_RS11435, A3776_RS20615, A3776_RS17775, A3776_RS11445, A3776_RS17770, A3776_RS00600, A3776_RS00585, A3776_RS00595, A3776_RS06555, A3776_RS06550, A3776_RS12900, A3776_RS11115, A3776_RS04345, A3776_RS20295, A3776_RS02120, A3776_RS02125, A3776_RS02135